EMBL GEMs Rubrobacter xylanophilus DSM 9941: Terpenoid backbone biosynthesis
Organism: Rubrobacter xylanophilus DSM 9941
3 reactions and 2 genes.
The model file names no subsystems; reactions are grouped by the subsystem or pathway that their identifiers have in BiGG, VMH, KEGG or MetaCyc, so a group may be only a fragment of its pathway.

- H+ + 1-hydroxy-2-methyl-2-(E)-butenyl 4-diphosphate + NADPH => Dimethylallyl diphosphate + H2O + NADP+ in the cytosol. 1-hydroxy-2-methyl-2-(E)-butenyl 4-diphosphate reductase (dmpp) (EC 1.17.1.2), encoded by WP_011565169.1.
- Hydroxymethylglutaryl CoA => Acetoacetate + Acetyl-CoA in the cytosol. Hydroxymethylglutaryl-CoA lyase (EC 4.1.3.4), encoded by WP_011564674.1.
- H+ + 1-hydroxy-2-methyl-2-(E)-butenyl 4-diphosphate + NADPH => H2O + Isopentenyl diphosphate + NADP+ in the cytosol. 1-hydroxy-2-methyl-2-(E)-butenyl 4-diphosphate reductase (ipdp) (EC 1.17.1.2), encoded by WP_011565169.1.